One subsystem of fmt.metaG.01044A.bin.149.KEGGprot.extended (emmamglass/reconstructor), a genome-scale metabolic model of an organism or community that the file does not name: 3 reactions and 6 genes.
The model file names no subsystems; reactions are grouped by the subsystem or pathway that their identifiers have in BiGG, VMH, KEGG or MetaCyc, so a group may be only a fragment of its pathway.
The model names genes by KEGG entries, such as rob:CK5_16390. These are probably homologs, not this organism's own genes.

1. Beta-D-Glucosyl-2-Coumarinate Glucohydrolase, EC 3.2.1.21
   beta-D-Glucosyl-2-coumarinate + H2O ⇌ 2-Coumarinate + beta-D-Glucose  (cytosol)
   Genes: rob:CK5_16390 or rob:CK5_07370 or rob:CK5_11310 or cle:Clole_2594 or rob:CK5_19840

2. phenylacrylic acid decarboxylase, EC 4.1.1.-
   4-Coumarate + H+ → 4-Vinylphenol + CO2  (cytosol)
   Genes: bprl:CL2_28590

3. rxn02415, EC 4.1.1.-
   Caffeate + H+ → 3,4-Dihydroxystyrene + CO2  (cytosol)
   Genes: bprl:CL2_28590

Subsystem: Phenylpropanoid biosynthesis